# Metabolic pathways - Paraburkholderia terrae (part 12 of 12)
KEGG pathway pter01100
Organism: Paraburkholderia terrae (Prokaryotes > Bacteria > Betaproteobacteria > Paraburkholderia)
Projected from a reference pathway through KEGG orthologs, so not all of it need apply to this organism.

## Further reactions
- L-Selenocysteine <=> L-Alanine + Hydrogen selenide. L-Selenocysteine + Reduced acceptor <=> Hydrogen selenide + L-Alanine + Acceptor (R03599, EC 4.4.1.16). Catalysed by cysteine desulfurase / selenocysteine lyase: C2L65_34840.
- Hydrogen selenide <=> Selenophosphoric acid. ATP + Hydrogen selenide + H2O <=> AMP + Selenophosphoric acid + Orthophosphate (R03595, EC 2.7.9.3). Catalysed by selenide, water dikinase: C2L65_26440.
- Selenophosphoric acid <=> L-Selenocysteinyl-tRNA(Sec). L-Seryl-tRNA(Sec) + Selenophosphoric acid <=> L-Selenocysteinyl-tRNA(Sec) + Orthophosphate (R08219, EC 2.9.1.1). Catalysed by L-seryl-tRNA(Ser) seleniumtransferase: C2L65_17995.
- Glutaminyl-tRNA <=> L-Glutamine. ATP + L-Glutamine + tRNA(Gln) <=> AMP + Diphosphate + Glutaminyl-tRNA (R03652, EC 6.1.1.18). Catalysed by glutaminyl-tRNA synthetase: C2L65_04825.
- 2-Dehydro-3-deoxy-L-fuconate <=> L-Fuconate. L-Fuconate <=> 2-Dehydro-3-deoxy-L-fuconate + H2O (R03688, EC 4.2.1.68). Catalysed by L-fuconate dehydratase: C2L65_40340.
- Aminoacetone <=> Methylglyoxal. Aminoacetone + H2O + Oxygen <=> Methylglyoxal + Ammonia + Hydrogen peroxide (R02529, EC 1.4.3.4). Catalysed by monoamine oxidase: C2L65_43465, C2L65_43520.
- Phylloquinone <=> Phylloquinol. Phylloquinone + NADH + H+ <=> Phylloquinol + NAD+ (R03816, EC 1.6.5.2). Catalysed by NAD(P)H dehydrogenase (quinone): C2L65_32890, C2L65_34710; NAD(P)H dehydrogenase (quinone): C2L65_05025, C2L65_14905, C2L65_19735, C2L65_22515, C2L65_37515; NAD(P)H dehydrogenase (quinone): C2L65_18465, C2L65_39525, C2L65_44250.
- Glutaminyl-tRNA <=> L-Glutamyl-tRNA(Gln). Glutaminyl-tRNA + L-Glutamate + Orthophosphate + ADP <=> L-Glutamyl-tRNA(Gln) + L-Glutamine + ATP + H2O (R03905, EC 6.3.5.7). Catalysed by aspartyl-tRNA(Asn)/glutamyl-tRNA(Gln) amidotransferase subunit A: C2L65_00255, C2L65_03795, C2L65_31315, C2L65_41125; aspartyl-tRNA(Asn)/glutamyl-tRNA(Gln) amidotransferase subunit B: gatB (C2L65_00260); aspartyl-tRNA(Asn)/glutamyl-tRNA(Gln) amidotransferase subunit C: C2L65_00250.
- 3'-CMP <=> Cytidine. 3'-CMP + H2O <=> Cytidine + Orthophosphate (R02370, EC 3.1.3.6). Catalysed by 5'/3'-nucleotidase: C2L65_08540, C2L65_32580.
- 3-Hydroxyisovaleryl-CoA <=> 3-Methylcrotonyl-CoA. 3-Hydroxyisovaleryl-CoA <=> 3-Methylcrotonyl-CoA + H2O (R04137, EC 4.2.1.17). Catalysed by enoyl-CoA hydratase: C2L65_13900.
- 2-Aminoethylphosphonate <=> Phosphonoacetaldehyde. 2-Aminoethylphosphonate + Pyruvate <=> Phosphonoacetaldehyde + L-Alanine (R04152, EC 2.6.1.37). Catalysed by 2-aminoethylphosphonate-pyruvate transaminase: C2L65_20740, C2L65_27410, C2L65_30180.
- (2S,3S)-3-Hydroxy-2-methylbutanoyl-CoA <=> 2-Methylbut-2-enoyl-CoA. (2S,3S)-3-Hydroxy-2-methylbutanoyl-CoA <=> 2-Methylbut-2-enoyl-CoA + H2O (R04204, EC 4.2.1.17). Catalysed by enoyl-CoA hydratase: C2L65_13900.
- 2-Methylbut-2-enoyl-CoA <=> (S)-2-Methylbutanoyl-CoA. (S)-2-Methylbutanoyl-CoA + Acceptor <=> 2-Methylbut-2-enoyl-CoA + Reduced acceptor (R03172, EC 1.3.8.1, 1.3.8.7). Catalysed by butyryl-CoA dehydrogenase: C2L65_00970; acyl-CoA dehydrogenase: C2L65_10490, C2L65_16580, C2L65_20640, C2L65_34445, C2L65_42660, C2L65_44765.
- 2-Pyrone-4,6-dicarboxylate <=> (1E)-4-Oxobut-1-ene-1,2,4-tricarboxylate. 2-Pyrone-4,6-dicarboxylate + H2O <=> (1E)-4-Oxobut-1-ene-1,2,4-tricarboxylate (R04277, EC 3.1.1.57). Catalysed by 2-pyrone-4,6-dicarboxylate lactonase: C2L65_33605.
- O-1-Alk-1-enyl-2-acyl-sn-glycero-3-phosphoethanolamine <=> 1-Alkenyl-2-acylglycerol. O-1-Alk-1-enyl-2-acyl-sn-glycero-3-phosphoethanolamine + H2O <=> 1-Alkenyl-2-acylglycerol + Ethanolamine phosphate (R07381, EC 3.1.4.3). Catalysed by phospholipase C: C2L65_05190, C2L65_22185, C2L65_23265, C2L65_31495, C2L65_43150.
- O-1-Alk-1-enyl-2-acyl-sn-glycero-3-phosphoethanolamine <=> 2-Acyl-1-(1-alkenyl)-sn-glycero-3-phosphate. O-1-Alk-1-enyl-2-acyl-sn-glycero-3-phosphoethanolamine + H2O <=> 2-Acyl-1-(1-alkenyl)-sn-glycero-3-phosphate + Ethanolamine (R07385, EC 3.1.4.4). Catalysed by phospholipase D1/2: C2L65_22865.
- 4-Carboxy-4-hydroxy-2-oxoadipate <=> (1E)-4-Oxobut-1-ene-1,2,4-tricarboxylate. 4-Carboxy-4-hydroxy-2-oxoadipate <=> (1E)-4-Oxobut-1-ene-1,2,4-tricarboxylate + H2O (R04478, EC 4.2.1.83). Catalysed by 4-oxalmesaconate hydratase: C2L65_19025, C2L65_36630, C2L65_41325, C2L65_44685.
- 3-(3-Hydroxyphenyl)propanoic acid <=> 3-(2,3-Dihydroxyphenyl)propanoate. 3-(3-Hydroxyphenyl)propanoic acid + Oxygen + NADH + H+ <=> 3-(2,3-Dihydroxyphenyl)propanoate + H2O + NAD+ (R06786, EC 1.14.13.127). Catalysed by 3-(3-hydroxy-phenyl)propionate hydroxylase: C2L65_16840, C2L65_29535.
- Phenylpropanoate <=> cis-3-(Carboxy-ethyl)-3,5-cyclo-hexadiene-1,2-diol. Phenylpropanoate + Oxygen + NADH + H+ <=> cis-3-(Carboxy-ethyl)-3,5-cyclo-hexadiene-1,2-diol + NAD+ (R06782, EC 1.14.12.19). Catalysed by 3-phenylpropionate/trans-cinnamate dioxygenase ferredoxin reductase component: C2L65_19065, C2L65_28105, C2L65_29250, C2L65_33115, C2L65_33150, C2L65_44710, C2L65_44850; 3-phenylpropionate/trans-cinnamate dioxygenase ferredoxin component: C2L65_23890, C2L65_28100, C2L65_29310, C2L65_38035.
- 5-Hydroxyindoleacetaldehyde <=> 5-Hydroxyindoleacetate. 5-Hydroxyindoleacetaldehyde + NAD+ + H2O <=> 5-Hydroxyindoleacetate + H+ + NADH (R04903, EC 1.2.1.3). Catalysed by aldehyde dehydrogenase (NAD+): C2L65_02805, C2L65_06625, C2L65_10000, C2L65_11335, C2L65_19500, C2L65_20140, C2L65_20235, C2L65_20560, C2L65_25875, C2L65_32340, C2L65_32430, C2L65_37435.
- 5-Hydroxykynurenamine <=> 4,6-Dihydroxyquinoline. 5-Hydroxykynurenamine + H2O + Oxygen <=> 4,6-Dihydroxyquinoline + Ammonia + Hydrogen peroxide + H2O (R04908, EC 1.4.3.4). Catalysed by monoamine oxidase: C2L65_43465, C2L65_43520.
- L-Selenocystathionine <=> Selenohomocysteine. L-Selenocystathionine + H2O <=> Selenohomocysteine + Ammonia + Pyruvate (R04941, EC 4.4.1.13). Catalysed by cysteine-S-conjugate beta-lyase: C2L65_08445, metC, C2L65_44165.
- Selenohomocysteine <=> L-Selenomethionine. Selenohomocysteine + 5-Methyltetrahydropteroyltri-L-glutamate <=> L-Selenomethionine + Tetrahydropteroyltri-L-glutamate (R09365, EC 2.1.1.13, 2.1.1.14). Catalysed by 5-methyltetrahydrofolate--homocysteine methyltransferase: C2L65_01045, C2L65_01050; 5-methyltetrahydropteroyltriglutamate--homocysteine methyltransferase: C2L65_22550.
- L-Selenomethionine <=> Selenomethionyl-tRNA(Met). ATP + L-Selenomethionine + tRNA(Met) <=> AMP + Diphosphate + Selenomethionyl-tRNA(Met) (R04773, EC 6.1.1.10). Catalysed by methionyl-tRNA synthetase: C2L65_11440.
- Guanosine 3'-phosphate <=> Guanosine. Guanosine 3'-phosphate + H2O <=> Guanosine + Orthophosphate (R02148, EC 3.1.3.6). Catalysed by 5'/3'-nucleotidase: C2L65_08540, C2L65_32580.
- Ethanol <=> Acetaldehyde. Ethanol + 2 Ferricytochrome c <=> 2 Ferrocytochrome c + Acetaldehyde + 2 H+ (R05198, EC 1.1.2.8). Catalysed by alcohol dehydrogenase (cytochrome c): C2L65_29810.
- trans-3-Chloroacrylic acid <=> trans-3-Chloroallyl aldehyde. trans-3-Chloroallyl aldehyde + H2O <=> trans-3-Chloroacrylic acid + 2 H+ (R05237, EC 1.2.1.3). Catalysed by aldehyde dehydrogenase (NAD+): C2L65_02805, C2L65_06625, C2L65_10000, C2L65_11335, C2L65_19500, C2L65_20140, C2L65_20235, C2L65_20560, C2L65_25875, C2L65_32340, C2L65_32430, C2L65_37435.
- trans-3-Chloroallyl aldehyde <=> trans-3-Chloro-2-propene-1-ol. trans-3-Chloro-2-propene-1-ol + NAD+ <=> trans-3-Chloroallyl aldehyde + NADH + H+ (R05233, EC 1.1.1.1). Catalysed by S-(hydroxymethyl)glutathione dehydrogenase / alcohol dehydrogenase: C2L65_02445; alcohol dehydrogenase, propanol-preferring: C2L65_27660, C2L65_37555.
- cis-3-Chloroacrylic acid <=> cis-3-Chloroallyl aldehyde. cis-3-Chloroallyl aldehyde + H2O <=> cis-3-Chloroacrylic acid + 2 H+ (R05238, EC 1.2.1.3). Catalysed by aldehyde dehydrogenase (NAD+): C2L65_02805, C2L65_06625, C2L65_10000, C2L65_11335, C2L65_19500, C2L65_20140, C2L65_20235, C2L65_20560, C2L65_25875, C2L65_32340, C2L65_32430, C2L65_37435.
- cis-3-Chloroallyl aldehyde <=> cis-3-Chloro-2-propene-1-ol. cis-3-Chloro-2-propene-1-ol + NAD+ <=> cis-3-Chloroallyl aldehyde + NADH + H+ (R05234, EC 1.1.1.1). Catalysed by S-(hydroxymethyl)glutathione dehydrogenase / alcohol dehydrogenase: C2L65_02445; alcohol dehydrogenase, propanol-preferring: C2L65_27660, C2L65_37555.
- 2,5-Dichlorohydroquinone <=> 5-Chloro-2-hydroxy-p-benzoquinone. 2,5-Dichlorohydroquinone + FADH2 + Oxygen <=> 5-Chloro-2-hydroxy-p-benzoquinone + FAD + H2O + Cl- (R05446, EC 1.14.14.-). Catalysed by flavin reductase: C2L65_19200.
- Chloroacetic acid <=> Chloroacetaldehyde. Chloroacetaldehyde + NAD+ + H2O <=> Chloroacetic acid + NADH + H+ (R05286, EC 1.2.1.3). Catalysed by aldehyde dehydrogenase (NAD+): C2L65_02805, C2L65_06625, C2L65_10000, C2L65_11335, C2L65_19500, C2L65_20140, C2L65_20235, C2L65_20560, C2L65_25875, C2L65_32340, C2L65_32430, C2L65_37435.
- Chloroacetaldehyde <=> 2-Chloroethanol. 2-Chloroethanol + 2 Ferricytochrome c <=> Chloroacetaldehyde + 2 Ferrocytochrome c + 2 H+ (R05285, EC 1.1.2.8). Catalysed by alcohol dehydrogenase (cytochrome c): C2L65_29810.
- Chloroacetic acid <=> Glycolate. Chloroacetic acid + H2O <=> Glycolate + Hydrochloric acid (R05287, EC 3.8.1.2, 3.8.1.3). Catalysed by 2-haloacid dehalogenase: C2L65_06155, C2L65_14035, C2L65_32345, C2L65_34405, C2L65_36860, C2L65_40335; haloacetate dehalogenase: C2L65_00880, C2L65_33385, C2L65_37730, C2L65_37885.
- Adipyl-CoA <=> 5-Carboxy-2-pentenoyl-CoA. Adipyl-CoA + FAD <=> 5-Carboxy-2-pentenoyl-CoA + FADH2 (R06943, EC 1.3.99.-). Catalysed by acyl-CoA dehydrogenase: C2L65_19655.
- 2-Chloromaleylacetate <=> 2-Maleylacetate. 2-Chloromaleylacetate + NADH <=> 2-Maleylacetate + NAD+ + Cl- (R05355, EC 1.3.1.32). Catalysed by maleylacetate reductase: C2L65_19170, C2L65_20145, C2L65_23800, C2L65_36035, C2L65_38525.
- 2,4,5-Trichlorophenol <=> 2,5-Dichloro-p-benzoquinone. 2,4,5-Trichlorophenol + FADH2 + Oxygen <=> 2,5-Dichloro-p-benzoquinone + FAD + H2O + Cl- (R05447, EC 1.14.14.-). Catalysed by flavin reductase: C2L65_19200.
- Fluorene <=> Fluoren-9-ol. Fluorene + Oxygen + NADH + H+ <=> Fluoren-9-ol + NAD+ + H2O (R05422, EC 1.14.12.12, 1.14.12.-). Catalysed by naphthalene 1,2-dioxygenase ferredoxin component: C2L65_39090; naphthalene 1,2-dioxygenase ferredoxin reductase component: C2L65_39085.
- cis-2-Chloro-4-carboxymethylenebut-2-en-1,4-olide <=> 2-Chloromaleylacetate. cis-2-Chloro-4-carboxymethylenebut-2-en-1,4-olide + H2O <=> 2-Chloromaleylacetate (R05511, EC 3.1.1.45). Catalysed by carboxymethylenebutenolidase: C2L65_00585, C2L65_16560, C2L65_16780, C2L65_28355.
- 1-Carboxybiuret <=> Urea-1,3-dicarboxylate. 1-Carboxybiuret + H2O <=> Urea-1,3-dicarboxylate + Ammonia (R12333, EC 3.5.1.131). Catalysed by 1-carboxybiuret hydrolase: C2L65_31040.
- D-Arabitol <=> D-Xylulose. D-Arabitol + NAD+ <=> D-Xylulose + NADH + H+ (R05604, EC 1.1.1.11). Catalysed by D-arabinitol 4-dehydrogenase: C2L65_02520.
- D-Galactarate <=> 5-Dehydro-4-deoxy-D-glucarate. D-Galactarate <=> 5-Dehydro-4-deoxy-D-glucarate + H2O (R05608, EC 4.2.1.42). Catalysed by galactarate dehydratase: garD (C2L65_07485).
- Cobalt-precorrin 3 <=> Cobalt-precorrin 4. Cobalt-precorrin 3 + S-Adenosyl-L-methionine <=> Cobalt-precorrin 4 + S-Adenosyl-L-homocysteine (R05809, EC 2.1.1.131). Catalysed by cobalt-precorrin 5A hydrolase / cobalt-factor III methyltransferase / precorrin-3B C17-methyltransferase: cobJ.
- L-Allothreonine <=> Glycine. L-Allothreonine <=> Glycine + Acetaldehyde (R06171, EC 4.1.2.48). Catalysed by threonine aldolase: C2L65_04860, C2L65_27030, C2L65_38735.
- (R,R)-Tartaric acid <=> 2-Hydroxy-3-oxosuccinate. (R,R)-Tartaric acid + NAD+ <=> 2-Hydroxy-3-oxosuccinate + NADH + H+ (R06180, EC 1.1.1.93). Catalysed by tartrate dehydrogenase/decarboxylase / D-malate dehydrogenase: C2L65_32470, C2L65_38295.
- Anthracene <=> Anthracene-cis-1,2-dihydrodiol. Anthracene + Oxygen + NADH + H+ <=> Anthracene-cis-1,2-dihydrodiol + NAD+ (R07704, EC 1.14.12.12). Catalysed by naphthalene 1,2-dioxygenase ferredoxin component: C2L65_39090; naphthalene 1,2-dioxygenase ferredoxin reductase component: C2L65_39085.
- 2-Fluorobenzoate <=> 2-Fluorocyclohexadiene-cis,cis-1,2-diol-1-carboxylate. 2-Fluorobenzoate + NADH + H+ + Oxygen <=> 2-Fluorocyclohexadiene-cis,cis-1,2-diol-1-carboxylate + NAD+ (R08100, EC 1.14.12.10). Catalysed by benzoate/toluate 1,2-dioxygenase subunit alpha: C2L65_18560; benzoate/toluate 1,2-dioxygenase subunit beta: benB; benzoate/toluate 1,2-dioxygenase reductase component: C2L65_18570.
- 3-Fluorobenzoate <=> 5-Fluorocyclohexadiene-cis,cis-1,2-diol-1-carboxylate. 3-Fluorobenzoate + NADH + H+ + Oxygen <=> 5-Fluorocyclohexadiene-cis,cis-1,2-diol-1-carboxylate + NAD+ (R08109, EC 1.14.12.10). Catalysed by benzoate/toluate 1,2-dioxygenase subunit alpha: C2L65_18560; benzoate/toluate 1,2-dioxygenase subunit beta: benB; benzoate/toluate 1,2-dioxygenase reductase component: C2L65_18570.
- 5-Fluorocyclohexadiene-cis,cis-1,2-diol-1-carboxylate <=> 4-Fluorocatechol. 5-Fluorocyclohexadiene-cis,cis-1,2-diol-1-carboxylate + NAD+ <=> 4-Fluorocatechol + NADH + CO2 + H+ (R08112, EC 1.3.1.25). Catalysed by dihydroxycyclohexadiene carboxylate dehydrogenase: benD.
- 4-Fluorocatechol <=> 3-Fluoro-cis,cis-muconate. 4-Fluorocatechol + Oxygen <=> 3-Fluoro-cis,cis-muconate (R08115, EC 1.13.11.1). Catalysed by catechol 1,2-dioxygenase: catA, C2L65_38565.
- 3-Fluoro-cis,cis-muconate <=> 4-Fluoromuconolactone (R08116, EC 5.5.1.1). Catalysed by muconate cycloisomerase: C2L65_16970, C2L65_18545.
- 4-Fluoromuconolactone <=> 2-Maleylacetate. 4-Fluoromuconolactone + H2O <=> 2-Maleylacetate + Hydrofluoric acid (R08121, EC 3.1.1.45). Catalysed by carboxymethylenebutenolidase: C2L65_00585, C2L65_16560, C2L65_16780, C2L65_28355.
- 4-Fluorobenzoate <=> 4-Fluorocyclohexadiene-cis,cis-1,2-diol-1-carboxylate. 4-Fluorobenzoate + NADH + H+ + Oxygen <=> 4-Fluorocyclohexadiene-cis,cis-1,2-diol-1-carboxylate + NAD+ (R08110, EC 1.14.12.10). Catalysed by benzoate/toluate 1,2-dioxygenase subunit alpha: C2L65_18560; benzoate/toluate 1,2-dioxygenase subunit beta: benB; benzoate/toluate 1,2-dioxygenase reductase component: C2L65_18570.
- 4-Fluorocyclohexadiene-cis,cis-1,2-diol-1-carboxylate <=> 4-Fluorocatechol. 4-Fluorocyclohexadiene-cis,cis-1,2-diol-1-carboxylate + NAD+ <=> 4-Fluorocatechol + NADH + CO2 + H+ (R08113, EC 1.3.1.25). Catalysed by dihydroxycyclohexadiene carboxylate dehydrogenase: benD.
- Ethanol <=> Acetaldehyde. Ethanol + Ubiquinone <=> Acetaldehyde + Ubiquinol (R09479, EC 1.1.5.5). Catalysed by alcohol dehydrogenase (quinone), cytochrome c subunit: C2L65_21700.
- FADH2 <=> FAD. FADH2 + NAD+ <=> FAD + NADH + H+ (R09748, EC 1.5.1.36, 1.5.1.37). Catalysed by flavin reductase (NADH): hpaC; flavin reductase: C2L65_19200; flavin-dependent trigonelline monooxygenase, reductase component: C2L65_33980.
- Reduced riboflavin <=> Riboflavin. Reduced riboflavin + NAD+ <=> Riboflavin + NADH + H+ (R09750, EC 1.5.1.36). Catalysed by flavin reductase (NADH): hpaC.
- 1D-chiro-Inositol <=> 1-Keto-D-chiro-inositol. 1D-chiro-Inositol + NAD+ <=> 1-Keto-D-chiro-inositol + NADH + H+ (R09951, EC 1.1.1.369). Catalysed by myo-inositol 2-dehydrogenase / D-chiro-inositol 1-dehydrogenase: iolG, C2L65_04940.
- scyllo-Inositol <=> 2,4,6/3,5-Pentahydroxycyclohexanone. scyllo-Inositol + NADP+ <=> 2,4,6/3,5-Pentahydroxycyclohexanone + NADPH + H+ (R09954, EC 1.1.1.-). Catalysed by scyllo-inositol 2-dehydrogenase (NADP+): C2L65_09060.
- Linamarin <=> Acetone cyanohydrin. Linamarin + H2O <=> Acetone cyanohydrin + beta-D-Glucose (R10040, EC 3.2.1.21). Catalysed by beta-glucosidase: C2L65_22775.
- Furfural <=> 2-Furoate. Furfural + H2O + Oxygen <=> 2-Furoate + Hydrogen peroxide (R10212). Catalysed by 5-(hydroxymethyl)furfural/furfural oxidase: C2L65_32445, C2L65_44890.
- 2-Furoate <=> 2-Furoyl-CoA. ATP + 2-Furoate + CoA <=> AMP + Diphosphate + 2-Furoyl-CoA (R02986, EC 6.2.1.31). Catalysed by 2-furoate---CoA ligase: C2L65_36675.
- 2-Furoyl-CoA <=> S-(5-Hydroxy-2-furoyl)-CoA. 2-Furoyl-CoA + Acceptor + H2O <=> S-(5-Hydroxy-2-furoyl)-CoA + Reduced acceptor (R02987, EC 1.3.99.8). Catalysed by 2-furoyl-CoA dehydrogenase large subunit: C2L65_36660; 2-furoyl-CoA dehydrogenase FAD binding subunit: C2L65_36665; 2-furoyl-CoA dehydrogenase 2Fe-2S iron sulfur subunit: C2L65_36670.
- 2-Oxoglutaryl-CoA <=> 2-Oxoglutarate. 2-Oxoglutaryl-CoA + H2O <=> 2-Oxoglutarate + CoA (R10210). Catalysed by 2-oxoglutaroyl-CoA hydrolase: C2L65_36680.
- 2-Dehydro-3-deoxy-L-fuconate <=> 2,4-Diketo-3-deoxy-L-fuconate. 2-Dehydro-3-deoxy-L-fuconate + NAD+ <=> 2,4-Diketo-3-deoxy-L-fuconate + NADH + H+ (R10690, EC 1.1.1.434). Catalysed by 2-dehydro-3-deoxy-L-fuconate 4-dehydrogenase: C2L65_28920.
- Propan-2-ol <=> Acetone. Propan-2-ol + NAD+ <=> Acetone + NADH + H+ (R10703, EC 1.1.1.-). Catalysed by alcohol dehydrogenase: C2L65_37300, C2L65_42305.
- L-Rhamnose <=> L-Rhamnono-1,4-lactone. L-Rhamnose + NADP+ <=> L-Rhamnono-1,4-lactone + NADPH + H+ (R10788, EC 1.1.1.377, 1.1.1.378). Catalysed by L-rhamnose 1-dehydrogenase: C2L65_25100.
- L-Allothreonine <=> L-2-Amino-3-oxobutanoic acid. L-Allothreonine + NADP+ <=> L-2-Amino-3-oxobutanoic acid + NADPH + H+ (R10851, EC 1.1.1.381). Catalysed by 3-hydroxy acid dehydrogenase / malonic semialdehyde reductase: C2L65_12660.
- (S)-2-Aminobutanoate <=> 2-Oxobutanoate. (S)-2-Aminobutanoate + 2-Oxoglutarate <=> 2-Oxobutanoate + L-Glutamate (R10991, EC 2.6.1.42). Catalysed by branched-chain amino acid aminotransferase: C2L65_02295.
- (S)-2-Aminobutanoate <=> gamma-L-Glutamyl-L-2-aminobutyrate. ATP + L-Glutamate + (S)-2-Aminobutanoate <=> ADP + Orthophosphate + gamma-L-Glutamyl-L-2-aminobutyrate (R10993, EC 6.3.2.2). Catalysed by glutamate---cysteine ligase: gshA, C2L65_16055.
- gamma-L-Glutamyl-L-2-aminobutyrate <=> Ophthalmate. ATP + gamma-L-Glutamyl-L-2-aminobutyrate + Glycine <=> ADP + Orthophosphate + Ophthalmate (R10994, EC 6.3.2.3). Catalysed by glutathione synthase: C2L65_01280.
- L-Rhamnose <=> L-Rhamnono-1,4-lactone. L-Rhamnose + NAD+ <=> L-Rhamnono-1,4-lactone + NADH + H+ (R10995, EC 1.1.1.378). Catalysed by L-rhamnose 1-dehydrogenase: C2L65_25100.
- H. pylori KDO2-lipid IVA <=> Stearoyl-KDO2-lipid IVA. Octadecanoyl-[acyl-carrier protein] + H. pylori KDO2-lipid IVA <=> Stearoyl-KDO2-lipid IVA + Acyl-carrier protein (R12193, EC 2.3.1.-). Catalysed by Kdo2-lipid IVA lauroyltransferase/acyltransferase: C2L65_00370, C2L65_24725.
- Acyl-[acyl-carrier protein] <=> Acyl phosphate. Acyl-[acyl-carrier protein] + Orthophosphate <=> Acyl phosphate + Acyl-carrier protein (R12240, EC 2.3.1.274). Catalysed by phosphate acyltransferase: C2L65_04400.
- Daidzin <=> Daidzein. Daidzin + H2O <=> Daidzein + beta-D-Glucose (R13051, EC 3.2.1.21). Catalysed by beta-glucosidase: C2L65_22775.
- D-Cysteate <=> Pyruvate. D-Cysteate + H2O <=> Pyruvate + HSO3- + Ammonia (R13759). Catalysed by L-cysteate sulfo-lyase: C2L65_37970.
- Acyl-[acyl-carrier protein] + Malonyl-[acyl-carrier protein] <=> 3-Oxoacyl-[acyl-carrier protein] + CO2 + Acyl-carrier protein (R02768, EC 2.3.1.179, 2.3.1.41). Catalysed by 3-oxoacyl-[acyl-carrier-protein] synthase I: C2L65_03720, C2L65_03740; 3-oxoacyl-[acyl-carrier-protein] synthase II: C2L65_03735, fabF.

## Other genes on the map
- petA (C2L65_14190): ubiquinol-cytochrome c reductase iron-sulfur subunit [K00411; EC 7.1.1.8]
- petA (C2L65_33295): ubiquinol-cytochrome c reductase iron-sulfur subunit [K00411; EC 7.1.1.8]
- C2L65_14185: cytochrome b [K00412]
- C2L65_14180: cytochrome c1 [K00413]
- C2L65_01470: cytochrome bd-I oxidase subunit CydX [K00424; EC 7.1.1.7]
- C2L65_03030: acyl-CoA desaturase [K00507; EC 1.14.19.1]
- C2L65_39645: acyl-CoA desaturase [K00507; EC 1.14.19.1]
- C2L65_15770: F0F1 ATP synthase subunit A [K02108]
- C2L65_15760: ATP synthase subunit B [K02109]
- C2L65_15765: F0F1 ATP synthase subunit C [K02110]
- C2L65_15750: F0F1 ATP synthase subunit alpha [K02111; EC 7.1.2.2, 7.2.2.1]
- atpD (C2L65_15740): F0F1 ATP synthase subunit beta [K02112; EC 7.1.2.2, 7.2.2.1]
- C2L65_15755: F0F1 ATP synthase subunit delta [K02113]
- C2L65_15735: F0F1 ATP synthase subunit epsilon [K02114]
- C2L65_15745: F0F1 ATP synthase subunit gamma [K02115]
- C2L65_01375: cytochrome c oxidase assembly protein [K02258]
- ctaD (C2L65_01365): cytochrome c oxidase subunit I [K02274; EC 7.1.1.9]
- C2L65_01740: cytochrome C oxidase subunit I [K02274; EC 7.1.1.9]
- coxB (C2L65_01360): cytochrome c oxidase subunit II [K02275; EC 7.1.1.9]
- C2L65_01745: cytochrome C oxidase subunit II [K02275; EC 7.1.1.9]
- C2L65_08810: hypothetical protein [K02275; EC 7.1.1.9]
- coxB (C2L65_43840): cytochrome c oxidase subunit II [K02275; EC 7.1.1.9]
- C2L65_01385: cytochrome c oxidase subunit 3 [K02276; EC 7.1.1.9]
- cyoC (C2L65_17320): cytochrome o ubiquinol oxidase subunit III [K02299]
- cyoC (C2L65_19855): cytochrome o ubiquinol oxidase subunit III [K02299]
- cyoC (C2L65_37185): cytochrome o ubiquinol oxidase subunit III [K02299]
- cyoD (C2L65_17315): cytochrome o ubiquinol oxidase subunit IV [K02300]
- cyoD (C2L65_19860): cytochrome o ubiquinol oxidase subunit IV [K02300]
- cyoD (C2L65_37180): cytochrome o ubiquinol oxidase subunit IV [K02300]
- C2L65_24810: hypothetical protein [K02431; EC 5.1.3.29]
- C2L65_25870: ribose ABC transporter [K02431; EC 5.1.3.29]
- waaC (C2L65_03475): lipopolysaccharide heptosyltransferase I [K02841; EC 2.4.99.23]
- waaC (C2L65_11815): lipopolysaccharide heptosyltransferase I [K02841; EC 2.4.99.23]
- waaF (C2L65_02285): lipopolysaccharide heptosyltransferase II [K02843; EC 2.4.99.24]
- C2L65_10885: O-antigen ligase domain-containing protein [K02847; EC 2.4.99.26]
- C2L65_28185: glycosyl transferase [K02849; EC 2.4.99.25]
- C2L65_13830: penicillin-binding protein 2 [K03587; EC 3.4.16.4]
- C2L65_27440: penicillin-binding protein 2 [K03587; EC 3.4.16.4]
- mtgA (C2L65_13530): monofunctional biosynthetic peptidoglycan transglycosylase [K03814; EC 2.4.99.28]
- C2L65_40425: oxidoreductase [K03863]
- C2L65_10025: NAD(P)/FAD-dependent oxidoreductase [K03885; EC 1.6.5.9]
- C2L65_28360: NAD(P)/FAD-dependent oxidoreductase [K03885; EC 1.6.5.9]
- C2L65_37055: proton-conducting membrane transporter [K03885; EC 1.6.5.9]
- C2L65_40920: FAD-dependent oxidoreductase [K03885; EC 1.6.5.9]
- C2L65_06715: penicillin-binding protein 1A [K05366; EC 2.4.99.28, 3.4.16.4]
- C2L65_14490: penicillin-binding protein 1A [K05366; EC 2.4.99.28, 3.4.16.4]
- C2L65_28060: penicillin-binding protein [K05366; EC 2.4.99.28, 3.4.16.4]
- C2L65_38215: penicillin-binding protein [K05366; EC 2.4.99.28, 3.4.16.4]
- pbpC (C2L65_08640): penicillin-binding protein 1C [K05367; EC 2.4.99.28]
- mrdA (C2L65_00230): penicillin-binding protein 2 [K05515; EC 3.4.16.4]
- C2L65_01155: D-alanyl-D-alanine carboxypeptidase [K07258; EC 3.4.16.4]
- dacB (C2L65_02355): D-alanyl-D-alanine carboxypeptidase/D-alanyl-D-alanine-endopeptidase [K07259; EC 3.4.16.4, 3.4.21.-]
- C2L65_00660: cytochrome C [K08738]
- C2L65_11595: cytochrome C [K08738]
- C2L65_27685: cytochrome C [K08738]
- C2L65_39280: sodium:calcium antiporter [K08738]
- C2L65_16910: ornithine monooxygenase [K10531; EC 1.14.13.195, 1.14.13.196]
- ctaD (C2L65_43835): cytochrome c oxidase subunit I [K15408; EC 7.1.1.9]
- C2L65_27065: hypothetical protein [K16256]
- C2L65_27070: VWA domain-containing protein [K16257]
- C2L65_27075: MxaK protein [K16258]
- C2L65_27080: MxaL protein [K16259]
- C2L65_00835: mannose isomerase [K29027; EC 5.3.1.7]

## Modules complete in this genome
- Valine/isoleucine biosynthesis, pyruvate => valine / 2-oxobutanoate => isoleucine (M00019)
- Serine biosynthesis, glycerate-3P => serine (M00020)
- Shikimate pathway, phosphoenolpyruvate + erythrose-4P => chorismate (M00022)
- Tryptophan biosynthesis, chorismate => tryptophan (M00023)
- Phenylalanine biosynthesis, chorismate => phenylpyruvate => phenylalanine (M00024)
- Tyrosine biosynthesis, chorismate => HPP => tyrosine (M00025)
- Tetrahydrofolate biosynthesis, GTP => THF (M00126)
- Histidine biosynthesis, PRPP => histidine (M00026)
- Ornithine biosynthesis, glutamate => ornithine (M00028)
- Pyrimidine degradation, uracil => beta-alanine, thymine => 3-aminoisobutanoate (M00046)
- De novo purine biosynthesis, PRPP + glutamine => IMP (M00048)
- Adenine ribonucleotide biosynthesis, IMP => ADP,ATP (M00049)
- Guanine ribonucleotide biosynthesis, IMP => GDP,GTP (M00050)
- Pyrimidine ribonucleotide biosynthesis, UMP => UDP/UTP,CDP/CTP (M00052)
- Deoxyribonucleotide biosynthesis, ADP/GDP/CDP/UDP => dATP/dGTP/dCTP/dUTP (M00053)
- Leucine degradation, leucine => acetoacetate + acetyl-CoA (M00036)
- beta-Oxidation, acyl-CoA synthesis (M00086)
- CMP-KDO biosynthesis, ribulose-5P => CMP-KDO (M00063)
- ADP-LDmanHep biosynthesis, sedoheptulose-7P => ADP-LDmanHep (M00064)
- Cytochrome bd ubiquinol oxidase (M00153)
- Tyrosine degradation, tyrosine => homogentisate (M00044)
- Histidine degradation, histidine => N-formiminoglutamate => glutamate (M00045)
- NADH:quinone oxidoreductase, prokaryotes (M00144)
- Succinate dehydrogenase, prokaryotes (M00149)
- Citrate cycle, first carbon oxidation, oxaloacetate => 2-oxoglutarate (M00010)
- Citrate cycle, second carbon oxidation, 2-oxoglutarate => oxaloacetate (M00011)
- Glyoxylate cycle (M00012)
- Glycolysis, core module involving three-carbon compounds (M00002)
- Gluconeogenesis, oxaloacetate => fructose-6P (M00003)
- Pentose phosphate pathway (Pentose phosphate cycle) (M00004)
- PRPP biosynthesis, ribose-5P => PRPP (M00005)
- Pentose phosphate pathway, oxidative phase, glucose-6P => ribulose-5P (M00006)
- NAD biosynthesis, aspartate => quinolinate => NAD (M00115)
- Ubiquinone biosynthesis, prokaryotes, chorismate (+ polyprenyl-PP) => ubiquinol (M00117)
- Glutathione biosynthesis, glutamate => glutathione (M00118)
- Pantothenate biosynthesis, valine/L-aspartate => pantothenate (M00119)
- Pentose phosphate pathway, non-oxidative phase, fructose-6P => ribose-5P (M00007)
- Entner-Doudoroff pathway, glucose-6P => glyceraldehyde-3P + pyruvate (M00008)
- Citrate cycle (TCA cycle, Krebs cycle) (M00009)
- Proline biosynthesis, glutamate => proline (M00015)
- Lysine biosynthesis, succinyl-DAP pathway, aspartate => lysine (M00016)
- Threonine biosynthesis, aspartate => homoserine => threonine (M00018)
- Coenzyme A biosynthesis, pantothenate => CoA (M00120)
- Heme biosynthesis, plants and bacteria, glutamate => heme (M00121)
- Cobalamin biosynthesis, cobyrinate a,c-diamide => cobalamin (M00122)
- Biotin biosynthesis, pimeloyl-ACP/CoA => biotin (M00123)
- Homoprotocatechuate degradation, homoprotocatechuate => 2-oxohept-3-enedioate (M00533)
- Purine degradation, xanthine => urea (M00546)
- Cytochrome bc1 complex respiratory unit (M00151)
- Cytochrome c oxidase, prokaryotes (M00155)
- Benzene degradation, benzene => catechol (M00548)
- UDP-Glc biosynthesis, Glc => UDP-Glc (M00549)
- Galactonate degradation, De Ley-Doudoroff pathway, galactonate => glycerate-3P (M00552)
- Betaine biosynthesis, choline => betaine (M00555)
- Glycine cleavage system (M00621)
- Cytochrome o ubiquinol oxidase (M00417)
- Benzoate degradation, benzoate => catechol / methylbenzoate => methylcatechol (M00551)
- Nicotinate degradation, nicotinate => fumarate (M00622)
- Anthranilate degradation, anthranilate => catechol (M00637)
- Trehalose biosynthesis, D-glucose-1P => trehalose (M00565)
- Catechol ortho-cleavage, catechol => 3-oxoadipate (M00568)
- Isoleucine biosynthesis, threonine => 2-oxobutanoate => isoleucine (M00570)
- F-type ATPase, prokaryotes and chloroplasts (M00157)
- Phosphate acetyltransferase-acetate kinase pathway, acetyl-CoA => acetate (M00579)
- Leucine biosynthesis, 2-oxoisovalerate => 2-oxoisocaproate (M00432)
- Fatty acid biosynthesis, initiation (M00082)
- Fatty acid biosynthesis, elongation (M00083)
- CAM (Crassulacean acid metabolism), dark (M00168)
- Pyruvate oxidation, pyruvate => acetyl-CoA (M00307)
- beta-Oxidation (M00087)
- Phosphatidylethanolamine (PE) biosynthesis, PA => PS => PE (M00093)
- Salicylate degradation, salicylate => gentisate (M00638)
- Reductive pentose phosphate cycle (Calvin cycle) (M00165)
- Arginine biosynthesis, ornithine => arginine (M00844)
- dTDP-L-Rha biosynthesis, Glc-1P => dTDP-L-Rha (M00793)
- Glycogen biosynthesis, glucose-1P => glycogen/starch (M00854)
- Arginine succinyltransferase pathway, arginine => glutamate (M00879)
- Lipoic acid biosynthesis, plants and bacteria, octanoyl-ACP => dihydrolipoyl-E2/H (M00881)
- Molybdenum cofactor biosynthesis, GTP => molybdenum cofactor (M00880)
- Pyrimidine deoxyribonucleotide biosynthesis, UDP => dTTP (M00938)
- Betaine degradation, bacteria, betaine => pyruvate (M00975)
- Hydroxyproline degradation, trans-4-hydroxy-L-proline => 2-oxoglutarate (M00948)
- Proline degradation, proline => glutamate (M00970)
- Guanine ribonucleotide degradation, GMP => Urate (M00959)
- UDP-GlcNAc biosynthesis, prokaryotes, Fru-6P => UDP-GlcNAc (M00909)
- Adenine ribonucleotide degradation, AMP => Urate (M00958)
- Ectoine degradation, ectoine => aspartate (M00919)
- UDP-MurNAc biosynthesis, Fru-6P => UDP-MurNAc (M00995)
- GDP-L-Fuc biosynthesis, GDP-Man => GDP-L-Fuc (M01016)
- PreQ1 biosynthesis, GTP => 7-Aminomethyl-7-deazaguanine (M00988)
- UDP-MurNAc biosynthesis, anhMurNAc => UDP-MurNAc (M00996)
- Methylcitrate cycle (M00982)
- GDP-Man biosynthesis, Fru-6P => GDP-Man (M01000)
- GDP-6-deoxy-Tal biosynthesis, GDP-Man => GDP-6-deoxy-Tal (M01019)

## Related pathways
- Glycolysis / Gluconeogenesis; Citrate cycle (TCA cycle); Pentose phosphate pathway; Pentose and glucuronate interconversions; Fructose and mannose metabolism; Galactose metabolism; Ascorbate and aldarate metabolism; Fatty acid biosynthesis; Fatty acid degradation; Mycolic acid biosynthesis; Steroid biosynthesis; Ubiquinone and other terpenoid-quinone biosynthesis; Oxidative phosphorylation; Arginine biosynthesis; Purine metabolism; Pyrimidine metabolism; Alanine, aspartate and glutamate metabolism; Glycine, serine and threonine metabolism; Monobactam biosynthesis; Cysteine and methionine metabolism; Valine, leucine and isoleucine degradation; Valine, leucine and isoleucine biosynthesis; Lysine biosynthesis; Lysine degradation; Penicillin and cephalosporin biosynthesis; Arginine and proline metabolism; Carbapenem biosynthesis; Histidine metabolism; Tyrosine metabolism; Phenylalanine metabolism; Chlorocyclohexane and chlorobenzene degradation; Benzoate degradation; Fluorobenzoate degradation; Furfural degradation; Tryptophan metabolism; Phenylalanine, tyrosine and tryptophan biosynthesis; Novobiocin biosynthesis; beta-Alanine metabolism; Taurine and hypotaurine metabolism; Phosphonate and phosphinate metabolism; Selenocompound metabolism; Cyanoamino acid metabolism; D-Amino acid metabolism; Glutathione metabolism; Starch and sucrose metabolism; Amino sugar and nucleotide sugar metabolism; Streptomycin biosynthesis; Polyketide sugar unit biosynthesis; Acarbose and validamycin biosynthesis; Lipopolysaccharide biosynthesis; Biosynthesis of various nucleotide sugars; Exopolysaccharide biosynthesis; Peptidoglycan biosynthesis; Teichoic acid biosynthesis; Glycerolipid metabolism; Inositol phosphate metabolism; Glycerophospholipid metabolism; Ether lipid metabolism; alpha-Linolenic acid metabolism; Pyruvate metabolism; Dioxin degradation; Xylene degradation; Toluene degradation; Polycyclic aromatic hydrocarbon degradation; Chloroalkane and chloroalkene degradation; Naphthalene degradation; Aminobenzoate degradation; Glyoxylate and dicarboxylate metabolism; Nitrotoluene degradation; Propanoate metabolism; Ethylbenzene degradation; Styrene degradation; Butanoate metabolism; C5-Branched dibasic acid metabolism; One carbon pool by folate; Methane metabolism; Carbon fixation by Calvin cycle; Other carbon fixation pathways; Thiamine metabolism; Riboflavin metabolism; Vitamin B6 metabolism; Nicotinate and nicotinamide metabolism; Pantothenate and CoA biosynthesis; Biotin metabolism; Lipoic acid metabolism; Folate biosynthesis; Atrazine degradation; Porphyrin metabolism; Terpenoid backbone biosynthesis; Limonene degradation; Carotenoid biosynthesis; Pinene, camphor and geraniol degradation; Sesquiterpenoid and triterpenoid biosynthesis; Nitrogen metabolism; Sulfur metabolism; Caprolactam degradation; Degradation of flavonoids; Glucosinolate metabolism; Biosynthesis of various siderophores; Steroid degradation; Biosynthesis of various alkaloids; Biosynthesis of various antibiotics; Biosynthesis of various plant secondary metabolites; Biosynthesis of unsaturated fatty acids; Biosynthesis of enediyne antibiotics
